AGORA2 Salmonella enterica subsp enterica serovar Enteritidis str 50 3079: Aminosugar metabolism
Organism: Salmonella enterica subsp enterica serovar Enteritidis str 50 3079
16 reactions and 16 genes.

1. N-Acetylglucosamine Kinase, EC 2.7.1.59
   N-acetyl-D-glucosamine + ATP -> N-acetyl-D-glucosamine 6-phosphate(2-) + ADP + H+  (cytosol)
   Rhea 17420; KEGG R01201; MetaNetX MNXR95249

2. N-Acetylglucosamine-6-Phosphate Deacetylase, EC 3.5.1.25
   N-acetyl-D-glucosamine 6-phosphate(2-) + H2O -> Acetate + D-Glucosamine 6-phosphate  (cytosol)
   Genes: SEEE3079_RS24685
   Rhea 22939; KEGG R02059; MetaNetX MNXR95528

3. Glucosamine-6-Phosphate Deaminase, EC 3.5.99.6
   D-Glucosamine 6-phosphate + H2O -> D-Fructose 6-phosphate + Ammonium  (cytosol)
   Genes: SEEE3079_RS24690
   Rhea 12175; KEGG R00765; MetaNetX MNXR99905

4. Glutamine-Fructose-6-Phosphate Transaminase, EC 2.6.1.16
   D-Fructose 6-phosphate + L-glutamine -> D-Glucosamine 6-phosphate + L-glutamate  (cytosol)
   Genes: 1090945.3.2819.peg or 1090945.3.312.peg
   MetaNetX MNXR100107

5. N-acetylmannosamine 6-phosphate epimerase, EC 5.1.3.9
   N-acetyl-D-mannosamine 6-phosphate(2-) <-> N-acetyl-D-glucosamine 6-phosphate(2-)  (cytosol)
   Genes: SEEE3079_RS44525 or SEEE3079_RS26430
   MetaNetX MNXR81674

6. N-Acetylneuraminate lyase, EC 4.1.3.3
   N-acetylneuraminate -> N-acetyl-D-mannosamine + Pyruvate  (cytosol)
   Genes: SEEE3079_RS26440
   Rhea 23299; KEGG R01811; MetaNetX MNXR95296

7. N-Acetyl-D-Mannosamine Kinase, EC 2.7.1.60
   N-acetyl-D-mannosamine + ATP -> N-acetyl-D-mannosamine 6-phosphate(2-) + ADP + H+  (cytosol)
   Genes: SEEE3079_RS26425
   Rhea 25256; KEGG R02705; MetaNetX MNXR95805

8. UDP-N-acetyl-D-glucosamine 2-epimerase (Hydrolysis), EC 3.2.1.183, 5.1.3.14, 5.1.3.7
   H2O + UDP-N-acetyl-alpha-D-glucosamine(2-) <-> N-acetyl-D-mannosamine + H+ + UDP  (cytosol)
   Genes: SEEE3079_RS24345
   KEGG R00414; MetaNetX MNXR105025

9. CDPglucose 4,6-hydro-lyase, EC 4.2.1.45
   CDPglucose -> CDP-4-dehydro-6-deoxy-D-glucose + H2O  (cytosol)
   Genes: SEEE3079_RS27705
   MetaNetX MNXR15051

10. Hexokinase (D-Glucosamine:ATP), EC 2.7.1.1, 2.7.1.8
   ATP + D-Glucosamine -> ADP + D-Glucosamine 6-phosphate + H+  (cytosol)
   Rhea 10951; KEGG R01961; MetaNetX MNXR100613

11. UDP-N-Acetylglucosamine Diphosphorylase, EC 2.7.7.23
   N-Acetyl-D-glucosamine 1-phosphate + H+ + UTP -> Diphosphate + UDP-N-acetyl-alpha-D-glucosamine(2-)  (cytosol)
   Genes: 1090945.3.2820_5_4.peg
   MetaNetX MNXR105033

12. UDP-N-acetylglucosamine 2-epimerase, EC 5.1.3.14
   UDP-N-acetyl-alpha-D-glucosamine(2-) <-> UDP-N-acetyl-D-mannosamine  (cytosol)
   Genes: SEEE3079_RS24345
   MetaNetX MNXR55976

13. UDP-N-acetyl-D-mannosamine oxidoreductase, EC 1.1.1.336
   H2O + 2 NAD+ + UDP-N-acetyl-D-mannosamine -> 3 H+ + 2 NADH + UDP-N-acetyl-D-mannosaminouronate  (cytosol)
   Genes: SEEE3079_RS24350
   MetaNetX MNXR55975

14. UDP-N-Acetylglucosamine 4-Epimerase, EC 5.1.3.7
   UDP-N-acetyl-alpha-D-glucosamine(2-) <-> UDP-N-acetyl-D-galactosamine(2-)  (cytosol)
   Genes: SEEE3079_RS43225 or (SEEE3079_RS43225 or SEEE3079_RS27695)
   MetaNetX MNXR55978

15. UDP-N-acetylglucosamine acyltransferase, EC 2.3.1.129
   (R)-3-Hydroxytetradecanoyl-[acyl-carrier protein] + UDP-N-acetyl-alpha-D-glucosamine(2-) <-> acyl carrier protein + UDP-3-O-(3-hydroxytetradecanoyl)-N-acetylglucosamine  (cytosol)
   Genes: SEEE3079_RS27105
   MetaNetX MNXR38095

16. UDP-N-acetylglucosamine 1-carboxyvinyltransferase (EC 2.5.1.7)
   Phosphoenolpyruvate + UDP-N-acetyl-alpha-D-glucosamine(2-) <-> phosphate + UDP-N-acetyl-3-O-(1-carboxyvinyl)-D-glucosamine  (cytosol)
   Genes: SEEE3079_RS26280
   MetaNetX MNXR55980

Genes: SEEE3079_RS26440, SEEE3079_RS24685, SEEE3079_RS44525, SEEE3079_RS26430, SEEE3079_RS26425, SEEE3079_RS27705, SEEE3079_RS24690, 1090945.3.2819.peg, 1090945.3.312.peg, SEEE3079_RS24350, SEEE3079_RS24345, SEEE3079_RS43225, SEEE3079_RS27695, SEEE3079_RS27105, SEEE3079_RS26280, 1090945.3.2820_5_4.peg